AGORA2 Escherichia coli 2850400: O-glycan degradation
Organism: Escherichia coli 2850400
5 reactions and 2 genes.

- CMP-N-acetyl-beta-neuraminate(2-) + ganglioside GM1 <=> CMP + GD1b + proton in the cytosol. GD1b synthase, encoded by EC2850400_RS21455.
- N-Acetyl-D-galactosaminyl-1,4-beta-N-acetylneuraminyl-2,3-alpha-D- galactosyl-1,4-beta-D-glucosylceramide + CMP-N-acetyl-beta-neuraminate(2-) <=> CMP + GD2 + proton in the cytosol. GD2 synthase, encoded by EC2850400_RS21455.
- CMP-N-acetyl-beta-neuraminate(2-) + GT1a <=> CMP + GQ1 + proton in the cytosol. GQ1 synthase, encoded by EC2850400_RS21455.
- CMP-N-acetyl-beta-neuraminate(2-) + N-acetylneuraminosyl-D-galactosyl-N-acetyl-D-galactosaminyl-(N-acetylneuraminosyl)-D-galactosyl-D-glucosylceramide dianion <=> CMP + GT1b + proton in the cytosol. GT1b synthase, encoded by EC2850400_RS21455.
- GT1b + Water => N-acetylneuraminate + GD1b in the cytosol. Sialidase, Cytosol (Neu2), encoded by WP_001715429.1. MetaNetX MNXR85310.

Genes: EC2850400_RS21455, WP_001715429.1